NT5072 (franciscozorrilla/melanie_screen_GEMs), a genome-scale metabolic model of an organism or community that the file does not name: subsystems with one or two reactions
The model file names no subsystems; reactions are grouped by the subsystem or pathway that their identifiers have in BiGG, VMH, KEGG or MetaCyc, so a group may be only a fragment of its pathway.

- (R)-Propane-1,2-diol → H2O + Propanal in the cytosol. R Propane 1 2 diol dehydratase, no gene assigned.
- Coenzyme A + Nicotinamide adenine dinucleotide + Propanal ⇌ H+ + Nicotinamide adenine dinucleotide - reduced + Propanoyl-CoA in the cytosol. Methylmalonate-semialdehyde dehydrogenase (propanol) (EC 1.2.1.87), no gene assigned.
Subsystem: 1 2 Propanediol Catabolism

- Coenzyme A + 3-Oxoadipyl-CoA → Acetyl-CoA + Succinyl-CoA in the cytosol. 3-oxoadipyl-CoA thiolase (EC 2.3.1.174), no gene assigned.
Subsystem: Benzoate degradation

- N-Acetyl-D-glucosamine 6-phosphate ⇌ N-Acetyl-D-glucosamine 1-phosphate in the cytosol. Phosphoacetylglucosamine mutase (EC 5.4.2.3), no gene assigned.
Subsystem: Aminosugars metabolism

- (S)-2-Acetolactate + H+ → CO2 + R Acetoin in the cytosol. Acetolactate decarboxylase (EC 4.1.1.5), encoded by NZ_JVGP01000013_1_243.
Subsystem: Carbohydrate Metabolism

- Acyl carrier protein + H2O → Apoprotein + H+ + Pantetheine 4'-phosphate in the cytosol. [acyl-carrier-protein] phosphodiesterase (EC 3.1.4.14), encoded by NZ_JVGP01000016_1_26.
Subsystem: Vitamins & Cofactor Biosynthesis

- ATP + Coenzyme A + Propionate (n-C3:0) → AMP + Propanoyl-CoA + Diphosphate in the cytosol. Acetyl-CoA synthase (propionate) (EC 6.2.1.17), no gene assigned.
- ATP + Bicarbonate + Propanoyl-CoA → ADP + H+ + (S)-Methylmalonyl-CoA + Phosphate in the cytosol. Propionyl-CoA carboxylase (EC 6.4.1.3), no gene assigned.
Subsystem: Propanoate metabolism

- Coenzyme A + Nicotinamide adenine dinucleotide + R Acetoin → Acetaldehyde + Acetyl-CoA + H+ + Nicotinamide adenine dinucleotide - reduced in the cytosol. Acetoin dehydrogenase, encoded by NZ_JVGP01000033_1_148 or (NZ_JVGP01000037_1_73 and NZ_JVGP01000037_1_75 and NZ_JVGP01000037_1_76).
Subsystem: Alternate Carbon, Butanediol Metabolism

- Acetyl phosphate + H2O → Acetate + H+ + Phosphate in the cytosol. Acylphosphatase (2) (EC 3.6.1.7), encoded by NZ_JVGP01000033_1_95.
Subsystem: Pyruvate Met

- 5-amino-1-(5-phospho-D-ribosyl)imidazole + ATP + CO2 + H2O → 5-amino-1-(5-phospho-D-ribosyl)imidazole-4-carboxylate + ADP + 2 H+ + Phosphate in the cytosol. Phosphoribosylaminoimidazole carboxylase  ATP dependent, encoded by NZ_JVGP01000035_1_22 and NZ_JVGP01000035_1_23.
Subsystem: Purine metabolism (De novo)

- 5-amino-1-(5-phospho-D-ribosyl)imidazole + CO2 ⇌ 5-amino-1-(5-phospho-D-ribosyl)imidazole-4-carboxylate + H+ in the cytosol. Phosphoribosylaminoimidazole carboxylase (EC 4.1.1.21), encoded by NZ_JVGP01000035_1_22.
Subsystem: IMP Biosynthesis

- Nicotinamide adenine dinucleotide + Dihydrolipoamide → H+ + Nicotinamide adenine dinucleotide - reduced + Lipoamide in the cytosol. Pyruvate dehydrogenase (dihydrolipoamide dehydrogenase) reversible (EC 1.8.1.4), encoded by NZ_JVGP01000027_1_27.
- 2-Oxoglutarate + H+ + Lipoamide ⇌ CO2 + S Succinyldihydrolipoamide in the cytosol. Oxoglutarate dehydrogenase (lipoamide) (EC 1.2.4.2), no gene assigned.
Subsystem: TCA cycle

- 2-Oxoglutarate + D-Alanine ⇌ D-Glutamate + Pyruvate in the cytosol. D-alanine transaminase (EC 2.6.1.21), no gene assigned.
Subsystem: Stickland Reaction

- Formaldehyde + H2O + Nicotinamide adenine dinucleotide → Formate + 2 H+ + Nicotinamide adenine dinucleotide - reduced in the cytosol. Aldehyde dehydrogenase  formaldehyde  NAD (EC 1.2.1.46), no gene assigned.
- Iron(II) mycobactin T ⇌ Fe2+ + Mycobactin T in the cytosol. FETRANS, no gene assigned.
Subsystem: Redox Metabolism

- 2-Demethylmenaquinone 8 + S-Adenosyl-L-methionine + H+ → S-Adenosyl-L-homocysteine + Menaquinol 8 in the cytosol. S-adenosylmethione:2-demthylmenaquinone methyltransferase (menaquinone 8), no gene assigned.
Subsystem: Ubiquinone Biosynthesis

- Chorismate + Ammonium → Anthranilate + H+ + H2O + Pyruvate in the cytosol. Anthranilate synthase 2 (EC 4.1.3.27), encoded by NZ_JVGP01000035_1_84.
Subsystem: Phenylalanine, tyrosine and tryptophan biosynthesis

- Ornithine [cytosol] + L-Arginine [extracellular space] ⇌ L-Arginine [cytosol] + Ornithine [extracellular space]. Arginine/ornithine antiporter, no gene assigned.
Subsystem: ARG transport

- Betaine aldehyde + H2O + Nicotinamide adenine dinucleotide phosphate → Glycine betaine + 2 H+ + Nicotinamide adenine dinucleotide phosphate - reduced in the cytosol. Betaine-aldehyde dehydrogenase (EC 1.2.1.8), no gene assigned.
- H2O + Choline sulfate → Choline + H+ + Sulfate in the cytosol. CHOLINE-SULFATASE-RXN (EC 3.1.6.6), no gene assigned.
Subsystem: Alternate Carbon and Nitrogen source, Amines and Polyamines Metabolism

- H2O + 0.02 CDPdiacylglycerol (Saureus) → CMP + 2 H+ + 0.02 Phosphatidate (Saureus) in the cytosol. CDP-Diacylglycerol pyrophostatase (Saureus), no gene assigned.
- CTP + H+ + 0.02 Phosphatidate (Saureus) ⇌ Diphosphate + 0.02 CDPdiacylglycerol (Saureus) in the cytosol. CDP-Diacylglycerol synthetase (Saureus), encoded by NZ_JVGP01000030_1_34.
Subsystem: Lipid & Cell Wall Metabolism

- H2O + Cellulose (n=4 repeating units) → 2 Cellobiose in the cytosol. Celluase, no gene assigned.
- Phosphate + Cellobiose ⇌ D-Glucose 1-phosphate + D-Glucose in the cytosol. Cellobiose phosphorylase (EC 2.4.1.20), no gene assigned.
Subsystem: Cellulose Metabolism

- Choline + Nicotinamide adenine dinucleotide → Betaine aldehyde + H+ + Nicotinamide adenine dinucleotide - reduced in the cytosol. Choline dehydrogenase (EC 1.1.1.1), no gene assigned.
- D-Alanine + H2O + O2 → Hydrogen peroxide + Ammonium + Pyruvate in the cytosol. D amino acid oxidase (EC 1.4.3.3), encoded by NZ_JVGP01000013_1_194.
Subsystem: Other Amino Acid Metabolism

- Choline + Flavin adenine dinucleotide oxidized → Betaine aldehyde + Flavin adenine dinucleotide reduced in the cytosol. Choline dehydrogenase  FAD dependent (EC 1.1.99.1), no gene assigned.
Subsystem: Other function

- H+ [extracellular space] + Chorismate [extracellular space] ⇌ Chorismate [cytosol] + H+ [cytosol]. Chorismate transport inout via proton symport, no gene assigned.
Subsystem: Secondary transporters

- Dihydroneopterin → Glycolaldehyde + 2 Amino 4 hydroxy 6 hydroxymethyl 7 8 dihydropteridine in the cytosol. Dihydroneopterin aldolase, encoded by NZ_JVGP01000016_1_55.
Subsystem: Folate biosynthesis

- (S)-Dihydroorotate + Menaquinone 6 ⇌ Orotate + Menaquinol 6 in the cytosol. DHORD3 (EC 1.3.3.1), no gene assigned.
Subsystem: UTP/CTP de novo Synthesis

- Coenzyme A + 2 H2O + 1,2-Dihydroxy-1,2-dihydrophenylacetyl-CoA → (3S)-3-Hydroxyadipyl-CoA + Acetyl-CoA + H+ + H2 in the cytosol. 1,2-Dihydroxy-1,2-dihydrophenylacetyl-CoA Hydratase/Isomerase/Ketothiolase complex, encoded by NZ_JVGP01000036_1_2.
Subsystem: Phenylacetyl-CoA pathway

- H+ + Nicotinamide adenine dinucleotide - reduced + 6,7-Dihydrobiopterin → Nicotinamide adenine dinucleotide + Tetrahydrobiopterin in the cytosol. 6,7-dihydropteridine reductase (EC 1.5.1.34), no gene assigned.
Subsystem: Tetrahydrobiopterin

- Farnesyl diphosphate + 7 Isopentenyl diphosphate → 7 Diphosphate + All trans Decaprenyl diphosphate in the cytosol. Decaprenyl synthase (EC 2.5.1.91), no gene assigned.
- Isopentenyl diphosphate + All trans Decaprenyl diphosphate → Diphosphate + Undecaprenyl diphosphate in the cytosol. Undecaprenyl-diphosphate synthase, encoded by NZ_JVGP01000030_1_33.
Subsystem: Polyprenyl Metabolism

- ATP + Coenzyme A + Tetradecanoate (n-C14:0) → AMP + Diphosphate + Tetradecanoyl-CoA (n-C14:0CoA) in the cytosol. Fatty acid  CoA ligase  tetradecanoate, no gene assigned.
Subsystem: Fatty Acid Degradation

- Flavin adenine dinucleotide reduced + Menaquinone 6 → Flavin adenine dinucleotide oxidized + Menaquinol 6 in the cytosol. FADOX, no gene assigned.
Subsystem: Respiratory chain

- D-Fructose 1-phosphate ⇌ Dihydroxyacetone phosphate + D-Glyceraldehyde in the cytosol. D Fructose 1 phosphate D glyceraldehyde 3 phosphate lyase (EC 4.1.2.13), encoded by NZ_JVGP01000007_1_2.
- GTP + H+ + D-Mannose 1-phosphate → GDP-D-mannose + Diphosphate in the cytosol. Mannose 1 phosphate guanylyltransferase (EC 2.7.7.13), no gene assigned.
Subsystem: Fructose and mannose metabolism

- Methanesulfonate + O2 + Flavin mononucleotide reduced → Formaldehyde + FMN + H+ + H2O + Sulfite in the cytosol. FmnRD dependent monooxygenase  methanesulfonate, no gene assigned.
- O2 + Butanesulfonate + Flavin mononucleotide reduced → Butanal + FMN + H+ + H2O + Sulfite in the cytosol. FMN dependent monooxygenase  butanesulfonate, no gene assigned.
Subsystem: Phosphate and sulfur

- 2 Flavodoxin semi oxidized + Nicotinamide adenine dinucleotide phosphate - reduced → 2 Flavodoxin reduced + H+ + Nicotinamide adenine dinucleotide phosphate in the cytosol. Flavodoxin reductase (NADPH), no gene assigned.
Subsystem: Iron uptake and metabolism

- FMN + H+ + Nicotinamide adenine dinucleotide phosphate - reduced → Nicotinamide adenine dinucleotide phosphate + Flavin mononucleotide reduced in the cytosol. FMN reductase  NADPH dependent, no gene assigned.
Subsystem: Membrane bioenergetics

- 5,6,7,8-Tetrahydrofolate + S Aminomethyldihydrolipoylprotein → 5,10-Methylenetetrahydrofolate + Ammonium + Dihydrolipolprotein in the cytosol. Glycine cleavage complex (EC 2.1.2.10), no gene assigned.
Subsystem: One carbon pool by folate

- 4-Aminobutanoate [cytosol] + L-Glutamate [extracellular space] ⇌ L-Glutamate [cytosol] + 4-Aminobutanoate [extracellular space]. 4-aminobutyrate/glutamate antiport, no gene assigned.
Subsystem: Putative Transporters

- H+ [extracellular space] + D-Glutamate [extracellular space] → D-Glutamate [cytosol] + H+ [cytosol]. D glutamate transport in via proton symport, no gene assigned.
Subsystem: DGLU transport

- 2 Glyoxylate + H+ → 2-Hydroxy-3-oxopropanoate + CO2 in the cytosol. Glyoxalate carboligase (EC 4.1.1.47), no gene assigned.
- ATP + (R)-Glycerate → 3-Phospho-D-glycerate + ADP + H+ in the cytosol. Glycerate kinase (EC 2.7.1.31), encoded by NZ_JVGP01000013_1_250.
Subsystem: Glyoxylate Metabolism

- 1124 H2O + Glycogen (n=1500 repeat units) (glc alpha 1,4/6 glc) → 750 D-Glucose + 375 Maltose in the extracellular space. Glycogen hydrolysis by samylases, encoded by NZ_JVGP01000013_1_160.
Subsystem: Glycogen Metabolism

- (R)-S-Lactoylglutathione ⇌ Reduced glutathione + Methylglyoxal in the cytosol. Glyoxalase I; Ni-dependent (EC 4.4.1.5), encoded by NZ_JVGP01000027_1_5.
- ATP + D-Ribulose 5-phosphate → ADP + H+ + D-Ribulose 1,5-bisphosphate in the cytosol. Phosphoribulokinase (EC 2.7.1.19), no gene assigned.
Subsystem: Calvin cycle/Pentose phosphate pathway

- 2 Reduced glutathione + Hydrogen peroxide → Oxidized glutathione + 2 H2O in the cytosol. Glutathione peridoxase (EC 1.11.1.9), encoded by NZ_JVGP01000013_1_216.
Subsystem: Glutathione metabolism

- Isocitrate + Nicotinamide adenine dinucleotide ⇌ 2-Oxoglutarate + CO2 + Nicotinamide adenine dinucleotide - reduced in the cytosol. Isocitrate dehydrogenase (NAD) (EC 1.1.1.41), no gene assigned.
Subsystem: Citrate cycle (TCA cycle)

- H+ [extracellular space] + Isocitrate [extracellular space] ⇌ H+ [cytosol] + Isocitrate [cytosol]. Isocitrate transport inout via proton symport, no gene assigned.
Subsystem: ICIT transport

- Acetyl-CoA + 20 H+ + 7 Malonyl-CoA + 14 Nicotinamide adenine dinucleotide phosphate - reduced → 7 CO2 + 8 Coenzyme A + 6 H2O + Hexadecanoate (n-C16:0) + 14 Nicotinamide adenine dinucleotide phosphate in the cytosol. B-ketoacyl synthetase (palmitate, n-C16:0) (EC 2.3.1.85), encoded by NZ_JVGP01000037_1_110 or (NZ_JVGP01000036_1_7 and NZ_JVGP01000036_1_8 and NZ_JVGP01000036_1_9) or (NZ_JVGP01000036_1_11 and NZ_JVGP01000036_1_7 and NZ_JVGP01000036_1_8 and NZ_JVGP01000036_1_9).
Subsystem: Fatty acid elongation

- Menaquinol 8 + 2 Pyruvate + Dihydrolipoyl carrier protein LarG ⇌ 2 D-Lactate + Menaquinone 8 + Lipoyl carrier protein LarG in the cytosol. Lactate dehydrogenase, no gene assigned.
Subsystem: Anaplerotic Pathway

- D-Glucose 6-phosphate → 1D-myo-Inositol 1-phosphate in the cytosol. Myo Inositol 1 phosphate synthase (EC 5.5.1.4), no gene assigned.
Subsystem: Inositol phosphate metabolism

- Coenzyme A + Malonate semialdehyde + Nicotinamide adenine dinucleotide → Acetyl-CoA + CO2 + Nicotinamide adenine dinucleotide - reduced in the cytosol. Methylmalonate-semialdehyde dehydrogenase (malonic semialdehyde) (EC 1.2.1.27), no gene assigned.
Subsystem: Inositol Metabolism

- Nicotinamide adenine dinucleotide + D-Mannitol → D-Fructose + H+ + Nicotinamide adenine dinucleotide - reduced in the cytosol. Mannitol dehydrogenase (fructose) (EC 1.1.1.67), no gene assigned.
- Nicotinamide adenine dinucleotide + D-Mannitol ⇌ H+ + D-Mannose + Nicotinamide adenine dinucleotide - reduced in the cytosol. Mannitol dehydrogenase (EC 1.1.1.255), no gene assigned.
Subsystem: Mannitol Metabolism

- H+ + 5,10-Methylenetetrahydrofolate + 2 Nicotinamide adenine dinucleotide - reduced + Ferredoxin (oxidized form 4:2) ⇌ 5-Methyltetrahydrofolate + 2 Nicotinamide adenine dinucleotide + Ferredoxin (reduced form 4:2) in the cytosol. 5,10-methylenetetrahydrofolate reductase (Ferredoxin) Electron bifurcating, no gene assigned.
Subsystem: Wood Ljungadhl Pathway

- 4.5 H+ [cytosol] + Nicotinamide adenine dinucleotide - reduced [cytosol] + Ubiquinone-8 [cytosol] → Nicotinamide adenine dinucleotide [cytosol] + Ubiquinol-8 [cytosol] + 3.5 H+ [extracellular space]. NADH dehydrogenase (ubiquinone-8 & 3.5 protons) (EC 1.6.5.3), encoded by NZ_JVGP01000032_1_2.
- H+ + Nicotinamide adenine dinucleotide phosphate - reduced + Succinyl-CoA ⇌ Coenzyme A + Nicotinamide adenine dinucleotide phosphate + Succinic semialdehyde in the cytosol. Succinyl-coA reductase (NADPH) (EC 1.2.1.76), no gene assigned.
Subsystem: Oxidoreduction of electron transfer metabolites

- H+ + Nicotinate + 5-Phospho-alpha-D-ribose 1-diphosphate → Nicotinate D-ribonucleotide + Diphosphate in the cytosol. NAPRTase (EC 2.4.2.11), encoded by NZ_JVGP01000036_1_56.
Subsystem: Nicotinate and nicotinamide metabolism

- H+ + Ammonia ⇌ Ammonium in the cytosol. Ammomnium proton dissociation, spontaneous (no gene).
Subsystem: Other

- H2O + NMN → Phosphate + N Ribosylnicotinamide C11H15N2O5 in the cytosol. Nicotinamide ribonucleotide phosphohydrolase (EC 3.1.3.5), no gene assigned.
- Phosphate + N Ribosylnicotinamide C11H15N2O5 ⇌ H+ + Nicotinamide + Alpha-D-Ribose 1-phosphate in the cytosol. Purine nucleoside phosphorylase (EC 2.4.2.1), encoded by NZ_JVGP01000037_1_200 or NZ_JVGP01000037_1_203.
Subsystem: NAD Metabolism

- ATP + H2O → ADP + H+ + Phosphate in the cytosol. Nucleoside-triphosphatase (ATP) (EC 3.6.4.9), encoded by NZ_JVGP01000014_1_13 or NZ_JVGP01000019_1_114 or NZ_JVGP01000032_1_12.
- ATP + H2O → ADP + H+ + Phosphate in the cytosol. ATP maintenance requirement (EC 3.6.1.15, 3.6.1.3, 3.6.1.5), spontaneous (no gene).
Subsystem: Biomass and maintenance functions

- ATP [cytosol] + H2O [cytosol] + Ornithine [extracellular space] → ADP [cytosol] + H+ [cytosol] + Ornithine [cytosol] + Phosphate [cytosol]. Ornithine transport via ABC system (EC 3.6.3.21), encoded by (NZ_JVGP01000029_1_78 and NZ_JVGP01000037_1_255) or (NZ_JVGP01000033_1_51 and NZ_JVGP01000037_1_255).
Subsystem: ORN transport

- H+ + Pyruvate + Lipoamide → CO2 + S-Acetyldihydrolipoamide in the cytosol. Pyruvate dehydrogenase (lipoamide) (EC 1.2.4.1), no gene assigned.
- Coenzyme A + S-Acetyldihydrolipoamide ⇌ Acetyl-CoA + Dihydrolipoamide in the cytosol. Pyruvate dehydrogenase (dihydrolipoamide) reversible (EC 2.3.1.12), no gene assigned.
Subsystem: Gluconeogenesis

- H2 + O2 + Phenylacetyl-CoA → 1,2-Dihydroxy-1,2-dihydrophenylacetyl-CoA in the cytosol. Phenylacetyl-CoA oxygenase/reductase, encoded by NZ_JVGP01000012_1_99 and NZ_JVGP01000022_1_54 and NZ_JVGP01000027_1_12.
Subsystem: Phenylalanine metabolism

- O2 + L-Phenylalanine + Tetrahydrobiopterin → H2O + L-Tyrosine + 6,7-Dihydrobiopterin in the cytosol. L-Phenylalanine,tetrahydrobiopterin:oxygen oxidoreductase (4-hydroxylating) Phenylalanine, tyrosine and tryptophan biosynthesis EC:1.14.16.1, no gene assigned.
Subsystem: Homogentisate Pathway

- ATP + Diphosphate → ADP + Inorganic triphosphate in the cytosol. Polyphosphate kinase, no gene assigned.
Subsystem: Respiration

- O2 + Pyridoxine → Hydrogen peroxide + Pyridoxal in the cytosol. Pyridoxine oxidase (EC 1.4.3.5), no gene assigned.
Subsystem: Vitamin B6 metabolism

- 2 Hydrogen peroxide + Pyridoxamine → 2 H2O + Ammonium + 0.5 O2 + Pyridoxal in the cytosol. Pyridoxal oxidase (EC 1.4.3.5), no gene assigned.
Subsystem: Pyridoxine Metabolism

- H2O + Raffinose → D-Fructose + Melibiose in the cytosol. Raffinose hydrolyzing enzyme (EC 3.2.1.26), encoded by NZ_JVGP01000012_1_66 or NZ_JVGP01000033_1_19.
Subsystem: Raffinose Metabolism

- H2O + Raffinose → D-Fructose + Melibiose in the periplasm. Raffinose hydrolase (EC 3.2.1.26), encoded by NZ_JVGP01000012_1_66.
Subsystem: Alternate Carbon source

- O2 + D-Ribulose 1,5-bisphosphate → 2-Phosphoglycolate + 3-Phospho-D-glycerate + 2 H+ in the cytosol. Ribulose-bisphosphate carboxylase (EC 4.1.1.39), no gene assigned.
Subsystem: Carbon fixation

- Sirohydrochlorin + Iron(II) mycobactin T → 3 H+ + Siroheme + Mycobactin T in the cytosol. SHCHF3, no gene assigned.
Subsystem: Porphyrin Metabolism

- D-Fructose 6-phosphate + UDPglucose → H+ + Sucrose 6-phosphate + UDP in the cytosol. Sucrose phosphate synthase (EC 2.4.1.14), no gene assigned.
Subsystem: Glycogen and sucrose metabolism

- Succinate [cytosol] + Plastoquinone [periplasm] → Fumarate [cytosol] + Plastoquinol [periplasm]. Succinate dehydrogenase (periplasm), encoded by NZ_JVGP01000013_1_185.
Subsystem: Photosynthesis

- 2 H2O + UDP-N-acetyl-D-glucosamine → N-Acetyl-D-glucosamine + 2 H+ + Phosphate + UMP in the cytosol. Tag O reaction for initiation of teichoic acid, no gene assigned.
Subsystem: Cell wall biosynthesis

- DTDP-L-rhamnose + Nicotinamide adenine dinucleotide phosphate ⇌ DTDP-4-dehydro-6-deoxy-L-mannose + H+ + Nicotinamide adenine dinucleotide phosphate - reduced in the cytosol. DTDP-4-dehydrorhamnose reductase (EC 1.1.1.133), encoded by NZ_JVGP01000026_1_28.
Subsystem: Lipopolysaccharide biosynthesis

- Hydrogen peroxide + Reduced thioredoxin → 2 H2O + Oxidized thioredoxin in the cytosol. Hydrogen peroxide reductase (thioredoxin) (EC 1.11.1.16), encoded by NZ_JVGP01000013_1_145.
Subsystem: Cofactor and Prosthetic Group Metabolism

- H2O + Thiamin → 4-Amino-5-hydroxymethyl-2-methylpyrimidine + 4-Methyl-5-(2-hydroxyethyl)-thiazole + H+ in the cytosol. Thiaminase (EC 3.5.99.2), no gene assigned.
Subsystem: Thiamine metabolism

- 2-Oxoglutarate + L-Tryptophan ⇌ L-Glutamate + Indolepyruvate in the cytosol. Tryptophan transaminase (EC 2.6.1.27), encoded by NZ_JVGP01000008_1_30 or NZ_JVGP01000013_1_55.
Subsystem: Tryptophan metabolism

- H2O + UDP-N-acetyl-D-glucosamine → N-Acetyl-D-mannosamine + H+ + UDP in the cytosol. UDP-N-acetyl-D-glucosamine 2-epimerase (Hydrolysis) (EC 5.1.3.7), encoded by NZ_JVGP01000016_1_36 or NZ_JVGP01000019_1_4.
Subsystem: Aminosugar metabolism

- 2 H+ + H2O + Urea → CO2 + 2 Ammonium in the cytosol. Urease (EC 3.5.1.5), no gene assigned.
Subsystem: UREA CYCLE

- ATP [cytosol] + H2O [cytosol] + Urea [periplasm] → ADP [cytosol] + H+ [cytosol] + Phosphate [cytosol] + Urea [cytosol]. Urea transport via ABC system (periplasm), encoded by NZ_JVGP01000027_1_11.
Subsystem: Transport, ABC system